One subsystem of PlantCoreMetabolism v2.0.0 (cropsinsilico/tissue-specific-FBA-models), a genome-scale metabolic model of an organism or community that the file does not name: 3 reactions.

1. GLUTAMINESYN-RXN:Glutamate--ammonia ligase, EC 6.3.1.2
   0.35 aATP + L-Glutamate + NH3 + 0.65 ATP => L-Glutamine + 0.3 aPi + 0.55 H+ + 0.7 Pi + 0.5 ADP + 0.5 aADP  (cytoplasm)

2. GLUTAMINESYN-RXN:Glutamate--ammonia ligase, EC 6.3.1.2
   0.1 aATP + L-Glutamate + 0.9 ATP + NH3 => 0.9 H+ + 0.2 aADP + 0.8 ADP + L-Glutamine + Pi  (mitochondrion)

3. GLUTAMINESYN-RXN:Glutamate--ammonia ligase, EC 6.3.1.2
   NH3 + 0.1 aATP + L-Glutamate + 0.9 ATP => L-Glutamine + 0.2 aADP + 0.8 ADP + 0.9 H+ + Pi  (plastid)

Subsystem: nitratereductionII(assimilatory), glutaminebiosynthesis, ammoniaassimilationcycleII, nitratereductionVI(assimilatory)